# Monobactam biosynthesis - Escherichia coli BL21-Gold(DE3)pLysS AG
KEGG pathway ebd00261
Organism: Escherichia coli BL21-Gold(DE3)pLysS AG (Prokaryotes > Bacteria > Enterobacteria > Escherichia)
The steps and any description are KEGG's general ones. This genome's genes are matched to them by orthology.
Class: Metabolism > Biosynthesis of other secondary metabolites

Monobactams are beta-lactam antibiotics containing a monocyclic beta-lactam nucleus, which is structurally different from penicillin and cephalosporin core structures with another fused ring. This diagram shows biosynthesis of nocardicin A, a naturally occurring monobactam, via the pentapeptide formed by condensation of L-4-hydroxyphenylglycine (L-pHPG), L-arginine and L-serine. Other naturally occurring monobactams are also shown but the biosynthetic pathway is not yet fully characterized. Sulfazecin and other 3-aminomonobactamic acid derivatives are derived from serine or threonine, and tabtoxinine-beta-lactam is a phytotoxin. Aztreonam, a synthetic monobactam originally isolated as SQ 26,180 from Chromobacterium violaceum, is the first clinically used monobactam.

Reactions:
  L-Aspartate => 4-Phospho-L-aspartate. ATP + L-Aspartate <=> ADP + 4-Phospho-L-aspartate (R00480, EC 2.7.2.4). Catalysed by aspartate kinase: ECBD_4013; bifunctional aspartokinase / homoserine dehydrogenase 1: ECBD_3616; bifunctional aspartokinase / homoserine dehydrogenase 2: ECBD_4083.
  Sulfate => Adenylyl sulfate. ATP + Sulfate <=> Diphosphate + Adenylyl sulfate (R00529, EC 2.7.7.4). Catalysed by sulfate adenylyltransferase subunit 1: ECBD_0973; sulfate adenylyltransferase subunit 2: ECBD_0972.
  Pyruvate + L-Aspartate 4-semialdehyde => (2S,4S)-4-Hydroxy-2,3,4,5-tetrahydrodipicolinate. L-Aspartate 4-semialdehyde + Pyruvate <=> (2S,4S)-4-Hydroxy-2,3,4,5-tetrahydrodipicolinate + H2O (R10147, EC 4.3.3.7). Catalysed by 4-hydroxy-tetrahydrodipicolinate synthase: ECBD_1211.
  (2S,4S)-4-Hydroxy-2,3,4,5-tetrahydrodipicolinate => 2,3,4,5-Tetrahydrodipicolinate. 2,3,4,5-Tetrahydrodipicolinate + NAD+ + H2O <=> (2S,4S)-4-Hydroxy-2,3,4,5-tetrahydrodipicolinate + NADH + H+ (R04198, EC 1.17.1.8). Catalysed by 4-hydroxy-tetrahydrodipicolinate reductase: ECBD_3585.
  (2S,4S)-4-Hydroxy-2,3,4,5-tetrahydrodipicolinate => 2,3,4,5-Tetrahydrodipicolinate. 2,3,4,5-Tetrahydrodipicolinate + NADP+ + H2O <=> (2S,4S)-4-Hydroxy-2,3,4,5-tetrahydrodipicolinate + NADPH + H+ (R04199, EC 1.17.1.8). Catalysed by 4-hydroxy-tetrahydrodipicolinate reductase: ECBD_3585.

Other genes on the map:
  ECBD_0309: aspartate-semialdehyde dehydrogenase [K00133; EC 1.2.1.11]
